ModelinRefCondition_5mta (SystemsBioinformatics/cbmpy): Transport, Inner Membrane
Organism: an organism or community that the file does not name
23 reactions.
The model file names no subsystems; reactions are grouped by the subsystem or pathway that their identifiers have in BiGG, VMH, KEGG or MetaCyc, so a group may be only a fragment of its pathway.

1. Na+/glutamate symport (periplasm)
   L-Glutamate [periplasm] + Sodium [periplasm] => L-Glutamate [cytosol] + Sodium [cytosol]

2. hydrogen transport
   H2 [periplasm] <=> H2 [cytosol]

3. manganese (Mn+2) transport in via proton symport (periplasm)
   H+ [periplasm] + Mn2+ [periplasm] => H+ [cytosol] + Mn2+ [cytosol]

4. Bicarbonate transport via ABC system (periplasm)
   ATP [cytosol] + H2O [cytosol] + Bicarbonate [periplasm] => ADP [cytosol] + H+ [cytosol] + Bicarbonate [cytosol] + Phosphate [cytosol]

5. Bicarbonate transport (Na/HCO3 cotransport periplasme)
   Sodium [periplasm] + Bicarbonate [periplasm] => Bicarbonate [cytosol] + Sodium [cytosol]

6. L-histidine transport via ABC system (periplasm), EC 3.6.3.21
   ATP [cytosol] + H2O [cytosol] + L-Histidine [periplasm] => ADP [cytosol] + H+ [cytosol] + Phosphate [cytosol] + L-Histidine [cytosol]

7. putrescine transport in via proton symport
   H+ [periplasm] + Putrescine [periplasm] => H+ [cytosol] + Putrescine [cytosol]

8. L-proline transport via ABC system (periplasm)
   ATP [cytosol] + H2O [cytosol] + L-Proline [periplasm] => ADP [cytosol] + H+ [cytosol] + Phosphate [cytosol] + L-Proline [cytosol]

9. acetate reversible transport via proton symport (periplasm)
   H+ [periplasm] + Acetate [periplasm] <=> H+ [cytosol] + Acetate [cytosol]

10. L-alanine transport via ABC system (periplasm)
   ATP [cytosol] + H2O [cytosol] + L-Alanine [periplasm] => ADP [cytosol] + H+ [cytosol] + Phosphate [cytosol] + L-Alanine [cytosol]

11. D-glucose transport in via proton symport (periplasm)
   H+ [periplasm] + D-Glucose [periplasm] <=> D-Glucose [cytosol] + H+ [cytosol]

12. putrescine transport via ABC system (periplasm), EC 3.6.3.31
   ATP [cytosol] + H2O [cytosol] + Putrescine [periplasm] => ADP [cytosol] + H+ [cytosol] + Phosphate [cytosol] + Putrescine [cytosol]

13. L-leucine transport via ABC system (periplasm)
   ATP [cytosol] + H2O [cytosol] + L-Leucine [periplasm] => ADP [cytosol] + H+ [cytosol] + Phosphate [cytosol] + L-Leucine [cytosol]

14. CO2 transport via diffusion ( cytosol to periplasm )
   CO2 [cytosol] => CO2 [periplasm]

15. L-arginine transport via ABC system (periplasm), EC 3.6.3.21
   ATP [cytosol] + H2O [cytosol] + L-Arginine [periplasm] => ADP [cytosol] + H+ [cytosol] + Phosphate [cytosol] + L-Arginine [cytosol]

16. co transport via diffusion (periplasm to cytosol)
   Carbon monoxide [periplasm] <=> Carbon monoxide [cytosol]

17. L-lysine transport via ABC system (periplasm), EC 3.6.3.21
   ATP [cytosol] + H2O [cytosol] + L-Lysine [periplasm] => ADP [cytosol] + H+ [cytosol] + Phosphate [cytosol] + L-Lysine [cytosol]

18. calcium transport via ABC system (periplasm), EC 3.6.3, 3.6.3.8
   ATP [cytosol] + H2O [cytosol] + Calcium [periplasm] => ADP [cytosol] + H+ [cytosol] + Phosphate [cytosol] + Calcium [cytosol]

19. Nitrate transport via ABC system (periplasm), EC 3.6.3.26
   ATP [cytosol] + H2O [cytosol] + Nitrate [periplasm] => ADP [cytosol] + H+ [cytosol] + Phosphate [cytosol] + Nitrate [cytosol]

20. spermidine transport via ABC system (periplasm), EC 3.6.3.31
   ATP [cytosol] + H2O [cytosol] + Spermidine [periplasm] => ADP [cytosol] + H+ [cytosol] + Phosphate [cytosol] + Spermidine [cytosol]

21. H2O transport via diffusion (periplasm)
   H2O [periplasm] <=> H2O [cytosol]

22. L-glutamine transport via ABC system (periplasm), EC 3.6.3.21
   ATP [cytosol] + H2O [cytosol] + L-Glutamine [periplasm] => ADP [cytosol] + H+ [cytosol] + Phosphate [cytosol] + L-Glutamine [cytosol]

23. Cyanate transport via proton symport (periplasm)
   H+ [periplasm] + Cyanate [periplasm] => H+ [cytosol] + Cyanate [cytosol]